Lipids in an organism or community that the file does not name
Subsystem of SRR9222409.asm1 (Gibbons-Lab/2021_microbiome_course_data), a genome-scale metabolic model of an organism or community that the file does not name. It holds 4 reactions and 6 genes.
The model file names no subsystems; reactions are grouped by the subsystem or pathway that their identifiers have in BiGG, VMH, KEGG or MetaCyc, so a group may be only a fragment of its pathway.

1. Acyl CoA dehydrogenase  decanoyl CoA (ACOAD4_1), EC 1.3.99.3
   Decanoyl CoA + NAD+ <-> Trans-Dec-2-enoyl-CoA + H+ + NADH  (cytosol)
   Genes: k141_79_23

2. Acyl CoA dehydrogenase  dodecanoyl CoA (ACOAD5_1)
   Dodecanoyl CoA n C120CoA + NAD+ <-> H+ + NADH + Trans Dodec 2 enoyl CoA  (cytosol)
   Genes: k141_79_23

3. Acyl-CoA dehydrogenase (hexadecanoyl-CoA) (ACOAD7)
   NAD+ + Palmitoyl-CoA (n-C16:0CoA) <-> H+ + Trans-Hexadec-2-enoyl-CoA + NADH  (cytosol)
   Genes: k141_79_23

4. B-ketoacyl synthetase (n-C14:0) (KAS2), EC 2.3.1.41
   Acetyl-CoA + 17 H+ + 6 Malonyl CoA + 12 NADPH -> 6 CO2 + 7 CoA + 5 H2O + 12 NADP+ + Tetradecanoate (n-C14:0)  (cytosol)
   Genes: (k141_112_47 and k141_53_144 and k141_78_18 and k141_9_178) or (k141_112_47 and k141_23_52 and k141_53_144 and k141_78_18 and k141_9_178)